Path2Models BMID000000142223: Glucosinolate biosynthesis
Organism: Streptococcus thermophilus MN-ZLW-002
3 reactions and 2 genes.
The model assigns no subsystems; reactions are grouped by the KEGG pathway of their KEGG reaction, so a group may be only a fragment of its pathway. Arrows are two-way because the pipeline did not curate directions.

- 3-methyl-2-oxobutanoate + L-glutamate <=> L-valine zwitterion + 2-oxoglutarate in the intracellular. L-Valine:2-oxoglutarate aminotransferase (EC 2.6.1.42, 2.6.1.6), encoded by Y1U_C0567 or Y1U_C1530.
- 2-oxoglutarate + L-isoleucine zwitterion <=> (S)-3-methyl-2-oxovalerate + L-glutamate in the intracellular. L-Isoleucine:2-oxoglutarate aminotransferase (EC 2.6.1.42, 2.6.1.67), encoded by Y1U_C0567.
- 4-methyl-2-oxopentanoate + L-glutamate <=> L-leucine zwitterion + 2-oxoglutarate in the intracellular. L-Leucine:2-oxoglutarate aminotransferase (EC 2.6.1.42, 2.6.1.6, 2.6.1.67), encoded by Y1U_C0567.